SRR9222445.asm1 (Gibbons-Lab/2021_microbiome_course_data): Pentose phosphate pathway
Organism: an organism or community that the file does not name
15 reactions and 20 genes.
The model file names no subsystems; reactions are grouped by the subsystem or pathway that their identifiers have in BiGG, VMH, KEGG or MetaCyc, so a group may be only a fragment of its pathway.

reaction | equation | compartment | EC | gene rule | PMID
G6PDH2r: Glucose 6-phosphate dehydrogenase | D-Glucose 6-phosphate + Nicotinamide adenine dinucleotide phosphate ⇌ 6-phospho-D-glucono-1,5-lactone + H+ + Nicotinamide adenine dinucleotide phosphate - reduced | cytosol | 1.1.1.363, 1.1.1.49 | k141_1098_32 | -
PGL: 6-phosphogluconolactonase | 6-phospho-D-glucono-1,5-lactone + H2O → 6-Phospho-D-gluconate + H+ | cytosol | 3.1.1.31 | k141_1098_32 or k141_622_9 | -
EDD: 6-phosphogluconate dehydratase | 6-Phospho-D-gluconate → 2-Dehydro-3-deoxy-D-gluconate 6-phosphate + H2O | cytosol | 4.2.1.12 | k141_1014_8 or k141_359_8 | -
EDA: 2-dehydro-3-deoxy-phosphogluconate aldolase | 2-Dehydro-3-deoxy-D-gluconate 6-phosphate → Glyceraldehyde 3-phosphate + Pyruvate | cytosol | 4.1.2.14, 4.1.2.55 | k141_1014_7 or k141_805_183 | -
TALA: Transaldolase | Glyceraldehyde 3-phosphate + Sedoheptulose 7-phosphate ⇌ D-Erythrose 4-phosphate + D-Fructose 6-phosphate | cytosol | 2.2.1.2 | k141_1014_115 or k141_1069_3 or k141_916_3 | -
FBA3: Sedoheptulose 1,7-bisphosphate D-glyceraldehyde-3-phosphate-lyase | Sedoheptulose 1,7-bisphosphate ⇌ Dihydroxyacetone phosphate + D-Erythrose 4-phosphate | cytosol | 4.1.2.13 | k141_1020_20 or k141_805_185 | -
TKT2: Transketolase | D-Erythrose 4-phosphate + D-Xylulose 5-phosphate ⇌ D-Fructose 6-phosphate + Glyceraldehyde 3-phosphate | cytosol | 2.2.1.1 | k141_1020_23 or k141_1062_85 | -
TKT1: Transketolase | Alpha-D-Ribose 5-phosphate + D-Xylulose 5-phosphate ⇌ Glyceraldehyde 3-phosphate + Sedoheptulose 7-phosphate | cytosol | 2.2.1.1 | k141_1020_23 or k141_1062_85 | -
PFK_3: Phosphofructokinase (s7p) | ATP + Sedoheptulose 7-phosphate → ADP + H+ + Sedoheptulose 1,7-bisphosphate | cytosol | 2.7.1.11 | k141_1147_48 | -
SBP: Sedoheptulose-bisphosphatase | H2O + Sedoheptulose 1,7-bisphosphate → Phosphate + Sedoheptulose 7-phosphate | cytosol | 3.1.3.11, 3.1.3.37 | k141_776_347 | -
GND: Phosphogluconate dehydrogenase | 6-Phospho-D-gluconate + Nicotinamide adenine dinucleotide phosphate → CO2 + Nicotinamide adenine dinucleotide phosphate - reduced + D-Ribulose 5-phosphate | cytosol | 1.1.1.351, 1.1.1.44 | k141_622_62 | -
RPE: Ribulose 5-phosphate 3-epimerase | D-Ribulose 5-phosphate ⇌ D-Xylulose 5-phosphate | cytosol | 5.1.3.1 | k141_830_13 | -
RPI: Ribose-5-phosphate isomerase | Alpha-D-Ribose 5-phosphate ⇌ D-Ribulose 5-phosphate | cytosol | 5.3.1.6 | k141_1062_74 or k141_10_29 | -
G6PI: Glucose 6 phosphate isomerase | D-Glucose 6-phosphate ⇌ Beta D glucose 6 phosphate | cytosol | 5.1.3.15, 5.3.1.9 | k141_1014_14 | -
G6PBDH: Beta-D-Glucose-6-phosphate NADP+ 1-oxoreductase | Beta D glucose 6 phosphate + Nicotinamide adenine dinucleotide phosphate → 6-phospho-D-glucono-1,5-lactone + H+ + Nicotinamide adenine dinucleotide phosphate - reduced | cytosol | 1.1.1.363, 1.1.1.49 | k141_1098_32 | -

Genes: k141_1014_7, k141_805_183, k141_1014_8, k141_359_8, k141_1020_20, k141_805_185, k141_1098_32, k141_1014_14, k141_622_62, k141_1147_48, k141_622_9, k141_830_13, k141_1062_74, k141_10_29, k141_776_347, k141_1014_115, k141_1069_3, k141_916_3, k141_1020_23, k141_1062_85